Pathway: Ribosome biogenesis in eukaryotes - Yersinia pestis Z176003
KEGG pathway ypz03008
Organism: Yersinia pestis Z176003 (Prokaryotes > Bacteria > Enterobacteria > Yersinia)
Genes are placed on KEGG's reference pathway by orthology. The organism may not use every step.
Class: Genetic Information Processing > Translation

[Genes]
  YPZ3_2399: ribonuclease III [K03685; EC 3.1.26.3]
  orn (YPZ3_0365): oligoribonuclease [K13288; EC 3.1.-.-]
  YPZ3_1973: hypothetical protein [K07178; EC 2.7.11.1]
